Cardiolipin Biosynthesis CL(a-13:0/i-15:0/19:0/i-19:0) (SMP0396078)

Organism: Homo sapiens
Category: Metabolite Pathway / Metabolic

Description
Cardiolipin (CL) is an important component of the inner mitochondrial membrane where it constitutes about 20% of the total lipid composition. It is essential for the optimal function of numerous enzymes that are involved in mitochondrial energy metabolism (Wikipedia). Cardiolipin biosynthesis occurs mainly in the mitochondria, but there also exists an alternative synthesis route for CDP-diacylglycerol that takes place in the endoplasmic reticulum. This second route may supplement this pathway. All membrane-localized enzymes are coloured dark green in the image. First, dihydroxyacetone phosphate (or glycerone phosphate) from glycolysis is used by the cytosolic enzyme glycerol-3-phosphate dehydrogenase [NAD(+)] to synthesize sn-glycerol 3-phosphate. Second, the mitochondrial outer membrane enzyme glycerol-3-phosphate acyltransferase esterifies an acyl-group to the sn-1 position of sn-glycerol 3-phosphate to form 1-acyl-sn-glycerol 3-phosphate (lysophosphatidic acid or LPA). Third, the enzyme 1-acyl-sn-glycerol-3-phosphate acyltransferase converts LPA into phosphatidic acid (PA or 1,2-diacyl-sn-glycerol 3-phosphate) by esterifying an acyl-group to the sn-2 position of the glycerol backbone. PA is then transferred to the inner mitochondrial membrane to continue cardiolipin synthesis. Fourth, magnesium-dependent phosphatidate cytidylyltransferase catalyzes the conversion of PA into CDP-diacylglycerol. Fifth, CDP-diacylglycerol--glycerol-3-phosphate 3-phosphatidyltransferase synthesizes phosphatidylglycerophosphate (PGP). Sixth, phosphatidylglycerophosphatase and protein-tyrosine phosphatase dephosphorylates PGP to form phosphatidylglycerol (PG). Last, cardiolipin synthase catalyzes the synthesis of cardiolipin by transferring a phosphatidyl group from a second CDP-diacylglycerol to PG. It requires a divalent metal cation cofactor.

Proteins
Glycerol-3-phosphate dehydrogenase [NAD(+)], cytoplasmic (GPD1, P21695); 1-Acyl-sn-glycerol-3-phosphate acyltransferase epsilon (AGPAT5, Q9NUQ2); Phosphatidate cytidylyltransferase 2 (CDS2, O95674); CDP-diacylglycerol--glycerol-3-phosphate 3-phosphatidyltransferase, mitochondrial (PGS1, Q32NB8); Phosphatidylglycerophosphatase and protein-tyrosine phosphatase 1 (PTPMT1, Q8WUK0); Cardiolipin synthase (CRLS1, Q9UJA2); Glycerol-3-phosphate acyltransferase

Genes in the diagram
GPAM

Metabolites
Anteisotridecanoyl-CoA; CDP-DG(a-13:0/i-15:0); Coenzyme A; Cytidine monophosphate; Cytidine triphosphate; Dihydroxyacetone phosphate; Glycerol 3-phosphate; Hydrogen Ion; Isopentadecanoyl-CoA; LysoPA(a-13:0/0:0); NAD; NADH; PA(a-13:0/i-15:0); PG(16:0/16:0); PGP(a-13:0/i-15:0); Phosphate; Pyrophosphate; Water

Reactions among these elements
1. Dihydroxyacetone phosphate + NADH => Glycerol 3-phosphate + NAD; catalysed by Glycerol-3-phosphate dehydrogenase [NAD(+)], cytoplasmic (GPD1)
2. Anteisotridecanoyl-CoA + Glycerol 3-phosphate => Coenzyme A + LysoPA(a-13:0/0:0); catalysed by Glycerol-3-phosphate acyltransferase (GPAM)
3. LysoPA(a-13:0/0:0) + Isopentadecanoyl-CoA => PA(a-13:0/i-15:0) + Coenzyme A; catalysed by 1-Acyl-sn-glycerol-3-phosphate acyltransferase epsilon (AGPAT5)
4. Cytidine triphosphate + PA(a-13:0/i-15:0) => Pyrophosphate + CDP-DG(a-13:0/i-15:0); catalysed by Phosphatidate cytidylyltransferase 2 (CDS2)
5. CDP-DG(a-13:0/i-15:0) + Glycerol 3-phosphate => PGP(a-13:0/i-15:0) + Cytidine monophosphate; catalysed by CDP-diacylglycerol--glycerol-3-phosphate 3-phosphatidyltransferase, mitochondrial (PGS1)

References
PMID 16678169, PMID 21173190, PMID 22409430, PMID 16460752, PMID 24549054, PMID 7772607, PMID 14702039, PMID 17974005